# Cardiolipin Biosynthesis CL(10:0/12:0/13:0/21:0) (SMP0598306)

Organism: Rattus norvegicus
Category: Metabolite Pathway / Metabolic
Propagated by homology from SMP0176472

## Description
Cardiolipin (CL) is an important component of the inner mitochondrial membrane where it constitutes about 20% of the total lipid composition. It is essential for the optimal function of numerous enzymes that are involved in mitochondrial energy metabolism (Wikipedia). Cardiolipin biosynthesis occurs mainly in the mitochondria, but there also exists an alternative synthesis route for CDP-diacylglycerol that takes place in the endoplasmic reticulum. This second route may supplement this pathway. All membrane-localized enzymes are coloured dark green in the image. First, dihydroxyacetone phosphate (or glycerone phosphate) from glycolysis is used by the cytosolic enzyme glycerol-3-phosphate dehydrogenase [NAD(+)] to synthesize sn-glycerol 3-phosphate. Second, the mitochondrial outer membrane enzyme glycerol-3-phosphate acyltransferase esterifies an acyl-group to the sn-1 position of sn-glycerol 3-phosphate to form 1-acyl-sn-glycerol 3-phosphate (lysophosphatidic acid or LPA). Third, the enzyme 1-acyl-sn-glycerol-3-phosphate acyltransferase converts LPA into phosphatidic acid (PA or 1,2-diacyl-sn-glycerol 3-phosphate) by esterifying an acyl-group to the sn-2 position of the glycerol backbone. PA is then transferred to the inner mitochondrial membrane to continue cardiolipin synthesis. Fourth, magnesium-dependent phosphatidate cytidylyltransferase catalyzes the conversion of PA into CDP-diacylglycerol. Fifth, CDP-diacylglycerol--glycerol-3-phosphate 3-phosphatidyltransferase synthesizes phosphatidylglycerophosphate (PGP). Sixth, phosphatidylglycerophosphatase and protein-tyrosine phosphatase dephosphorylates PGP to form phosphatidylglycerol (PG). Last, cardiolipin synthase catalyzes the synthesis of cardiolipin by transferring a phosphatidyl group from a second CDP-diacylglycerol to PG. It requires a divalent metal cation cofactor.

## References
PMID 15057822, PMID 22673903, PMID 15489334, PMID 15632090